Arginine and proline metabolism in Escherichia coli ABU 83972
Subsystem of AGORA2 Escherichia coli ABU 83972, a genome-scale metabolic model of Escherichia coli ABU 83972, version 2.01. It holds 45 reactions and 72 genes.

1. 1-Pyrroline-4-hydroxy-2-carboxylate aminohydrolase (decyclizing) (1P4H2CBXLAH), EC 3.5.4.22
   1-Pyrroline-4-hydroxy-2-carboxylate + Water + proton <=> 2,5-Dioxopentanoate + Ammonium  (cytosol)
   Genes: ECABU_RS02470

2. 5-deoxyadenosine nuclosidase (5DOAN)
   5-Deoxyadenosine + Water => 5-deoxyribose + Adenine  (cytosol)

3. Trans-aconitate methyltransferase (ACONMT), EC 2.1.1.144
   trans-Aconitate + S-Adenosyl-L-methionine => E-3-carboxy-2-pentenedioate 6-methyl ester + S-Adenosyl-L-homocysteine  (cytosol)
   Genes: ECABU_RS08850 or WP_001286540.1

4. S-Adenosyl-L-methionine:[myelin-basic-protein]-arginine N-omega methyltransferase (MBPAOMT)
   S-Adenosyl-L-methionine + [Myeline basic protein] L-arginine <=> S-Adenosyl-L-homocysteine + proton + [Myeline basic protein] N(omega)-methyl-L-arginine  (cytosol)
   Genes: WP_000096035.1

5. acetylornithine transaminase (ACOTA), EC 2.6.1.11
   N(2)-acetyl-L-ornithine + 2-Oxoglutarate <=> 2-acetamido-5-oxopentanoate + L-glutamate  (cytosol)
   Genes: 655817.3.4666_7.peg

6. glutamate 5-kinase (GLU5K), EC 2.7.2.11
   ATP + L-glutamate => ADP + L-Glutamate 5-phosphate  (cytosol)
   Genes: 655817.3.365.peg

7. Glutamate-5-semialdehyde dehydrogenase, reversible (G5SDr), EC 1.2.1.41
   L-Glutamate 5-phosphate + proton + Nicotinamide adenine dinucleotide phosphate - reduced <=> L-Glutamate 5-semialdehyde + Nicotinamide adenine dinucleotide phosphate + hydrogenphosphate  (cytosol)
   Genes: 655817.3.366.peg

8. ornithine transacetylase (ORNTAC), EC 2.3.1.35
   N(2)-acetyl-L-ornithine + L-glutamate <=> N-acetyl-L-glutamate(2-) + Ornithine  (cytosol)
   Genes: 655817.3.4665_17.peg

9. acetylglutamate kinase (ACGK), EC 2.7.2.8
   N-acetyl-L-glutamate(2-) + ATP => N-acetyl-L-gamma-glutamyl phosphate(3-) + ADP  (cytosol)
   Genes: (WP_001339391.1 or ECABU_RS22545) or (WP_001339391.1 or ECABU_RS22545)

10. L-Arginine:glycine amidinotransferase (ARGAMDTR)
   4-Aminobutanoate + L-arginine <=> 4-Guanidinobutanoate + Ornithine  (cytosol)
   Genes: ECABU_RS14050 or ECABU_RS04345 or ECABU_RS00045 or ECABU_RS22485

11. 4-Guanidinobutanoate amidinohydrolase (4GBTAH)
   4-Guanidinobutanoate + Water <=> 4-Aminobutanoate + Urea  (cytosol)
   Genes: ECABU_RS02175 or WP_021561578.1

12. Adenosylmethionine Decarboxylase (ADMDC), EC 4.1.1.50
   S-Adenosyl-L-methionine + proton => S-Adenosylmethioninamine + Carbon dioxide  (cytosol)
   Genes: ECABU_RS00675

13. allophanate hydrolase (ALPHNH), EC 3.5.1.54
   Allophanate + Water + 3 proton => 2 Carbon dioxide + 2 Ammonium  (cytosol)
   Genes: ECABU_RS03765 and ECABU_RS03760

14. amidase (AMID), EC 3.5.1.4
   4-Guanidinobutanamide + Water => 4-Guanidinobutanoate + Ammonium  (cytosol)
   Genes: ECABU_RS01625

15. amidase (AMID2), EC 3.5.1.4
   Water + 2-Phenylacetamide => Ammonium + phenylacetate  (cytosol)
   Genes: ECABU_RS01625

16. amidase (AMID4), EC 3.5.1.4
   Acetamide + Water => Acetate + Ammonium  (cytosol)
   Genes: ECABU_RS01625

17. amidase (AMID5), EC 3.5.1.4
   Acrylamide + Water => acrylate + Ammonium  (cytosol)
   Genes: ECABU_RS01625

18. Arginine deiminase (ARGDA), EC 3.5.3.6
   L-arginine + Water => L-citrulline + Ammonium  (cytosol)
   Genes: (ECABU_RS24245 or WP_001346533.1) or (WP_001346533.1 or ECABU_RS24245)

19. arginine decarboxylase (ARGDC), EC 4.1.1.19
   L-arginine + proton => agmatinium(2+) + Carbon dioxide  (cytosol)
   Genes: ECABU_RS23530 or ECABU_RS16260 or (WP_000978663.1 or WP_001295380.1)

20. agmatinase (AGMT), EC 3.5.3.11
   agmatinium(2+) + Water => Putrescine + Urea  (cytosol)
   Genes: WP_000105562.1 or ECABU_RS16250

21. Spermidine:putrescine 4-aminobutyltransferase (PSCNABT)
   Putrescine + Spermidine <=> trimethylenediaminium + Homospermidine  (cytosol)
   Genes: ECABU_RS22420 or WP_000197205.1

22. Putrescine:putrescine 4-aminobutyltransferase (ammonia-forming) (PTRCABT)
   2 Putrescine <=> Homospermidine + Ammonium  (cytosol)
   Genes: WP_000197205.1 or ECABU_RS22420

23. Putrescine Transaminase (PTRCTA), EC 2.6.1.29
   2-Oxoglutarate + Putrescine => 4-Aminobutanal + L-glutamate  (cytosol)
   Genes: ECABU_RS17625 or WP_032140966.1

24. Arginine racemase (ARGR)
   L-arginine <=> D-arginine  (cytosol)
   Genes: ECABU_RS13545 or ECABU_RS21935

25. Arginine succinyltransferase (AST), EC 2.3.1.109
   L-arginine + Succinyl-CoA => Coenzyme A + proton + N2-Succinyl-L-arginine  (cytosol)
   Genes: ECABU_RS10145 or WP_000989441.1

26. Succinylarginine dihydrolase (SADH), EC 2.6.1.69
   2 Water + 2 proton + N2-Succinyl-L-arginine => Carbon dioxide + 2 Ammonium + N2-Succinyl-L-ornithine  (cytosol)
   Genes: (ECABU_RS10135 or WP_000994986.1) or (WP_001346533.1 or ECABU_RS24245)

27. Succinylornithine transaminase (SOTA), EC 2.6.1.81
   2-Oxoglutarate + N2-Succinyl-L-ornithine => L-glutamate + N2-Succinyl-L-glutamate 5-semialdehyde  (cytosol)
   Genes: ECABU_RS10150

28. Succinylglutamic semialdehyde dehydrogenase (SGSAD), EC 1.2.1.71
   Water + Nicotinamide adenine dinucleotide + N2-Succinyl-L-glutamate 5-semialdehyde => 2 proton + Nicotinamide adenine dinucleotide - reduced + N2-Succinyl-L-glutamate  (cytosol)
   Genes: ECABU_RS10140

29. Succinylglutamate desuccinylase (SGDS), EC 3.5.1.96
   Water + N2-Succinyl-L-glutamate => L-glutamate + Succinate  (cytosol)
   Genes: (ECABU_RS10130 or WP_000368521.1) or (ECABU_RS10130 or WP_000368521.1)

30. Carbamate kinase (CBMKr), EC 2.7.2.2
   ATP + Carbon dioxide + Ammonium <=> ADP + Carbamoyl phosphate + 2 proton  (cytosol)
   Genes: WP_000428627.1 or ECABU_RS21805 or WP_000855367.1 or ECABU_RS24240 or WP_000240546.1 or ECABU_RS02980 or ECABU_RS02115 or WP_000661611.1 or WP_000037984.1

31. N-acetylornithine carbamoyltransferase (ACOCT), EC 2.1.3.9
   N(2)-acetyl-L-ornithine + Carbamoyl phosphate => N-Acetyl-L-citrulline + hydrogenphosphate  (cytosol)
   Genes: WP_000087285.1 or WP_001088087.1 or ECABU_RS16240 or WP_000098601.1 or ECABU_RS14055 or ECABU_RS21780

32. Creatinine iminohydrolase (CRTNIH)
   creatinine + Water + proton <=> N-Methylhydantoin + Ammonium  (cytosol)
   Genes: ECABU_RS07910 or WP_001176294.1

33. L-Erythro-4-Hydroxyglutamate:2-Oxoglutarate Aminotransferase (EHGLAT), EC 2.6.1.1
   2-Oxoglutarate + erythro-4-hydroxy-L-glutamate(1-) => 4-hydroxy-2-oxoglutarate(2-) + L-glutamate  (cytosol)
   Genes: WP_000462701.1 or ECABU_RS04855

34. 2-dehydro-3-deoxy-phosphogluconate aldolase (DDPGA), EC 4.1.2.14
   4-hydroxy-2-oxoglutarate(2-) <=> glyoxylate + Pyruvate  (cytosol)
   Genes: (ECABU_RS10705 and ECABU_RS10705) or ECABU_RS10705

35. gamma-glutamyl-gamma aminobutyric acid dehydrogenase (GGGABADr), EC 1.2.1.-
   gamma-glutamyl-gamma-butyraldehyde + Water + Nicotinamide adenine dinucleotide phosphate <=> gamma-glutamyl-gamma aminobutyric acid + 2 proton + Nicotinamide adenine dinucleotide phosphate - reduced  (cytosol)
   Genes: WP_000799949.1 or WP_001289179.1 or ECABU_RS19435

36. Gamma-glutamyl-gamma aminobutyric acid dehydrogenase, NAD (GGGABARr), EC 1.2.1.-
   gamma-glutamyl-gamma-butyraldehyde + Water + Nicotinamide adenine dinucleotide <=> gamma-glutamyl-gamma aminobutyric acid + 2 proton + Nicotinamide adenine dinucleotide - reduced  (cytosol)
   Genes: WP_001289179.1 or ECABU_RS19435 or WP_000799949.1

37. methylthioadenosine nucleosidase (MTAN), EC 3.2.2.16
   5-Methylthioadenosine + Water => 5-Methylthio-D-ribose + Adenine  (cytosol)
   Genes: ECABU_RS00875 and ECABU_RS00875

38. L-ProlineNADP+ 5-oxidoreductase (P5CRyr), EC 1.5.1.2
   Nicotinamide adenine dinucleotide phosphate + L-proline <=> 1-Pyrroline-5-carboxylate + 2 proton + Nicotinamide adenine dinucleotide phosphate - reduced  (cytosol)
   Genes: WP_001304841.1 or ECABU_RS02330

39. L-ProlineNAD+ 5-Oxidoreductase (PRO1x), EC 1.5.1.2, 1.5.99.8
   Nicotinamide adenine dinucleotide + L-proline => 1-Pyrroline-5-carboxylate + 2 proton + Nicotinamide adenine dinucleotide - reduced  (cytosol)
   Genes: ECABU_RS02330 or WP_001304841.1

40. Proline Dehydrogenase (PROD2), EC 1.5.-.-, 1.5.99.8
   Flavin adenine dinucleotide oxidized + L-proline => 1-Pyrroline-5-carboxylate + Flavin adenine dinucleotide reduced + proton  (cytosol)
   Genes: ECABU_RS05235

41. Proline dehydrogenase (trans-4-Hydroxy-L-proline) (PROD3), EC 1.5.99.8
   trans-4-hydroxy-L-proline + Flavin adenine dinucleotide oxidized <=> L-1-Pyrroline-3-hydroxy-5-carboxylate + Flavin adenine dinucleotide reduced + proton  (cytosol)
   Genes: ECABU_RS05235

42. Glutathionylspermidine amidase (GSPMDA), EC 3.5.1.78
   Glutathionylspermidine + Water => Reduced glutathione + Spermidine  (cytosol)
   Genes: ECABU_RS17110

43. Glutathionylspermidine synthetase (GSPMDS), EC 6.3.1.8
   ATP + Reduced glutathione + Spermidine => ADP + Glutathionylspermidine + proton + hydrogenphosphate  (cytosol)
   Genes: ECABU_RS17110

44. Spermidine acetyltransferase (SPMDAT1), EC 2.3.1.57
   Acetyl-CoA + Spermidine => N(1)-acetylspermidinium(2+) + Coenzyme A + proton  (cytosol)
   Genes: ECABU_RS09030 or WP_001138584.1

45. Spermidine acetyltransferase (N8) (SPMDAT2), EC 2.3.1.57, 2.6.1.29
   Acetyl-CoA + Spermidine => Coenzyme A + proton + N(8)-acetylspermidinium(2+)  (cytosol)
   Genes: WP_001138584.1 or ECABU_RS09030

Genes: ECABU_RS02470, ECABU_RS02175, WP_021561578.1, WP_001339391.1, ECABU_RS22545, WP_000087285.1, WP_001088087.1, ECABU_RS16240, WP_000098601.1, ECABU_RS14055, ECABU_RS21780, ECABU_RS08850, WP_001286540.1, 655817.3.4666_7.peg, ECABU_RS00675, WP_000105562.1, ECABU_RS16250, ECABU_RS03765, ECABU_RS03760, ECABU_RS01625, ECABU_RS14050, ECABU_RS04345, ECABU_RS00045, ECABU_RS22485, ECABU_RS24245, WP_001346533.1, ECABU_RS23530, ECABU_RS16260, WP_000978663.1, WP_001295380.1, ECABU_RS13545, ECABU_RS21935, ECABU_RS10145, WP_000989441.1, WP_000428627.1, ECABU_RS21805, WP_000855367.1, ECABU_RS24240, WP_000240546.1, ECABU_RS02980, ECABU_RS02115, WP_000661611.1, WP_000037984.1, ECABU_RS07910, WP_001176294.1, ECABU_RS10705, WP_000462701.1, ECABU_RS04855, 655817.3.366.peg, WP_000799949.1, WP_001289179.1, ECABU_RS19435, 655817.3.365.peg, ECABU_RS17110, WP_000096035.1, ECABU_RS00875, 655817.3.4665_17.peg, WP_001304841.1, ECABU_RS02330, ECABU_RS05235, ECABU_RS22420, WP_000197205.1, ECABU_RS17625, WP_032140966.1, ECABU_RS10135, WP_000994986.1, ECABU_RS10130, WP_000368521.1, ECABU_RS10140, ECABU_RS10150, ECABU_RS09030, WP_001138584.1